A KEGG organism pathway
Organism: Xanthomonas translucens pv. undulosa (Prokaryotes > Bacteria > other Gammaproteobacteria > Xanthomonas) (part 2 of 2)
The steps and any description are KEGG's general ones. This genome's genes are matched to them by orthology.

Reaction sequence 13 (genes listed for only part of it):
7. 3-Ketopimeloyl-[acp] methyl ester => 3-Hydroxypimeloyl-[acp] methyl ester. 3-Ketopimeloyl-[acp] methyl ester + NADPH + H+ <=> 3-Hydroxypimeloyl-[acp] methyl ester + NADP+ (R10120, EC 1.1.1.100). Catalysed by 3-oxoacyl-[acyl-carrier protein] reductase: FD63_01715, fabG.
8. 3-Hydroxypimeloyl-[acp] methyl ester => Enoylpimeloyl-[acp] methyl ester. 3-Hydroxypimeloyl-[acp] methyl ester <=> Enoylpimeloyl-[acp] methyl ester + H2O (R10121, EC 4.2.1.59). Catalysed by 3-hydroxyacyl-[acyl-carrier-protein] dehydratase: FD63_12305.
9. Enoylpimeloyl-[acp] methyl ester => Pimeloyl-[acyl-carrier protein] methyl ester. Reaction R10122. No gene is listed for this step.
10. Pimeloyl-[acyl-carrier protein] methyl ester => Pimeloyl-[acyl-carrier protein]. Pimeloyl-[acyl-carrier protein] methyl ester + H2O <=> Pimeloyl-[acyl-carrier protein] + Methanol (R09725, EC 3.1.1.85). Catalysed by pimeloyl-[acyl-carrier protein] methyl ester esterase: FD63_01720.

Reaction sequence 14 (genes listed for only part of it):
1. Chorismate <=> 4-Hydroxybenzoate. 4-Hydroxybenzoate + Pyruvate <=> Chorismate (R01302, EC 4.1.3.40). Catalysed by chorismate lyase / 3-hydroxybenzoate synthase: FD63_18940.
2. 4-Hydroxybenzoate + all-trans-Polyprenyl diphosphate => 4-Hydroxy-3-polyprenylbenzoate. all-trans-Polyprenyl diphosphate + 4-Hydroxybenzoate <=> 4-Hydroxy-3-polyprenylbenzoate + Diphosphate (R05000, EC 2.5.1.39). Catalysed by 4-hydroxybenzoate polyprenyltransferase: ubiA (FD63_01745).
3. 4-Hydroxy-3-polyprenylbenzoate => 2-Polyprenylphenol. Reaction R04985. No gene is listed for this step.
4. 2-Polyprenylphenol => 2-Polyprenyl-6-hydroxyphenol. Reaction R08768. No gene is listed for this step.
5. 2-Polyprenyl-6-hydroxyphenol => 2-Polyprenyl-6-methoxyphenol. 2-Polyprenyl-6-hydroxyphenol + S-Adenosyl-L-methionine <=> 2-Polyprenyl-6-methoxyphenol + S-Adenosyl-L-homocysteine (R08769, EC 2.1.1.222). Catalysed by 2-polyprenyl-6-hydroxyphenyl methylase / 3-demethylubiquinone-9 3-methyltransferase: FD63_07360.
6. 2-Polyprenyl-6-methoxyphenol => 2-Methoxy-6-all-trans-polyprenyl-1,4-benzoquinol. 2-Polyprenyl-6-methoxyphenol + Oxygen <=> 2-Methoxy-6-all-trans-polyprenyl-1,4-benzoquinol + H2O (R12658, EC 1.14.13.-). Catalysed by 2-octaprenyl-6-methoxyphenol hydroxylase: FD63_03485.
7. 2-Methoxy-6-all-trans-polyprenyl-1,4-benzoquinol => 5-Methoxy-2-methyl-3-(all-trans-polyprenyl)benzene-1,4-diol. S-Adenosyl-L-methionine + 2-Methoxy-6-all-trans-polyprenyl-1,4-benzoquinol <=> S-Adenosyl-L-homocysteine + 5-Methoxy-2-methyl-3-(all-trans-polyprenyl)benzene-1,4-diol (R09737, EC 2.1.1.201). Catalysed by demethylmenaquinone methyltransferase / 2-methoxy-6-polyprenyl-1,4-benzoquinol methylase: FD63_03050.
8. 5-Methoxy-2-methyl-3-(all-trans-polyprenyl)benzene-1,4-diol => 3-Demethylubiquinol. 5-Methoxy-2-methyl-3-(all-trans-polyprenyl)benzene-1,4-diol + Reduced acceptor + Oxygen <=> 3-Demethylubiquinol + Acceptor + H2O (R12067, EC 1.14.99.60). Catalysed by 3-demethoxyubiquinol 3-hydroxylase: FD63_03490; 3-demethoxyubiquinol 3-hydroxylase: FD63_17880.
9. 3-Demethylubiquinol => Ubiquinol. S-Adenosyl-L-methionine + 3-Demethylubiquinol <=> S-Adenosyl-L-homocysteine + Ubiquinol (R12657, EC 2.1.1.64). Catalysed by 2-polyprenyl-6-hydroxyphenyl methylase / 3-demethylubiquinone-9 3-methyltransferase: FD63_07360.

Reaction sequence 15 (genes listed for only part of it):
1. L-Tryptophan => L-Formylkynurenine. L-Tryptophan + Oxygen <=> L-Formylkynurenine (R00678, EC 1.13.11.11). Catalysed by tryptophan 2,3-dioxygenase: FD63_18055.
2. L-Formylkynurenine => L-Kynurenine. Reaction R01959. No gene is listed for this step.
3. L-Kynurenine => 3-Hydroxy-L-kynurenine. L-Kynurenine + Oxygen + NADPH + H+ <=> 3-Hydroxy-L-kynurenine + NADP+ + H2O (R01960, EC 1.14.13.9). Catalysed by kynurenine 3-monooxygenase: FD63_11540.
4. 3-Hydroxy-L-kynurenine => 3-Hydroxyanthranilate. 3-Hydroxy-L-kynurenine + H2O <=> 3-Hydroxyanthranilate + L-Alanine (R02668, EC 3.7.1.3). Catalysed by kynureninase: FD63_11535.
5. 3-Hydroxyanthranilate => 2-Amino-3-carboxymuconate semialdehyde. 3-Hydroxyanthranilate + Oxygen <=> 2-Amino-3-carboxymuconate semialdehyde (R02665, EC 1.13.11.6). Catalysed by 3-hydroxyanthranilate 3,4-dioxygenase: FD63_11525.
6. 2-Amino-3-carboxymuconate semialdehyde => Quinolinate. Quinolinate + H2O <=> 2-Amino-3-carboxymuconate semialdehyde (R04293). Non-enzymatic.
7. Quinolinate => Nicotinate D-ribonucleotide. Nicotinate D-ribonucleotide + Diphosphate + CO2 <=> Quinolinate + 5-Phospho-alpha-D-ribose 1-diphosphate (R03348, EC 2.4.2.19). Catalysed by nicotinate-nucleotide pyrophosphorylase (carboxylating): FD63_11680.
8. Nicotinate D-ribonucleotide => Deamino-NAD+. ATP + Nicotinate D-ribonucleotide <=> Diphosphate + Deamino-NAD+ (R03005, EC 2.7.7.18). Catalysed by nicotinate-nucleotide adenylyltransferase: FD63_06355.
9. Deamino-NAD+ => NAD+. ATP + Deamino-NAD+ + L-Glutamine + H2O <=> AMP + Diphosphate + NAD+ + L-Glutamate (R00257, EC 6.3.5.1). Catalysed by NAD+ synthase (glutamine-hydrolysing): FD63_14505.

Reaction sequence 16:
1. L-Glutamine => Carbamoyl phosphate. 2 ATP + L-Glutamine + HCO3- + H2O <=> 2 ADP + Orthophosphate + L-Glutamate + Carbamoyl phosphate (R00575, EC 6.3.5.5). Catalysed by carbamoyl-phosphate synthase large subunit: carB (FD63_09910); carbamoyl-phosphate synthase small subunit: FD63_09920.
2. Carbamoyl phosphate => N-Carbamoyl-L-aspartate. Carbamoyl phosphate + L-Aspartate <=> Orthophosphate + N-Carbamoyl-L-aspartate (R01397, EC 2.1.3.2). Catalysed by aspartate carbamoyltransferase catalytic subunit: pyrB (FD63_13240).
3. N-Carbamoyl-L-aspartate => (S)-Dihydroorotate. (S)-Dihydroorotate + H2O <=> N-Carbamoyl-L-aspartate (R01993, EC 3.5.2.3). Catalysed by dihydroorotase: FD63_07395.
4. (S)-Dihydroorotate => Orotate. (S)-Dihydroorotate + Quinone <=> Orotate + Hydroquinone (R01868, EC 1.3.5.2). Catalysed by dihydroorotate dehydrogenase: FD63_07700.
5. Orotate + 5-Phospho-alpha-D-ribose 1-diphosphate => Orotidine 5'-phosphate. Orotidine 5'-phosphate + Diphosphate <=> Orotate + 5-Phospho-alpha-D-ribose 1-diphosphate (R01870, EC 2.4.2.10). Catalysed by orotate phosphoribosyltransferase: pyrE (FD63_01880).
6. Orotidine 5'-phosphate => UMP. Orotidine 5'-phosphate <=> UMP + CO2 (R00965, EC 4.1.1.23). Catalysed by orotidine-5'-phosphate decarboxylase: FD63_19305.

Reaction sequence 17 (genes listed for only part of it):
1. Sulfur-carrier protein => Adenylyl-[sulfur-carrier protein]. Reaction R07459. No gene is listed for this step.
2. Adenylyl-[sulfur-carrier protein] => Thiocarboxy-[sulfur-carrier protein]. Reaction R07461. No gene is listed for this step.
3. New starting compound: L-Tyrosine => Iminoglycine. Reaction R10246. No gene is listed for this step.
4. 1-Deoxy-D-xylulose 5-phosphate + Iminoglycine + Thiocarboxy-[sulfur-carrier protein] => 2-[(2R,5Z)-2-Carboxy-4-methylthiazol-5(2H)-ylidene]ethyl phosphate. 1-Deoxy-D-xylulose 5-phosphate + Iminoglycine + Thiocarboxy-[sulfur-carrier protein] <=> 2-[(2R,5Z)-2-Carboxy-4-methylthiazol-5(2H)-ylidene]ethyl phosphate + Sulfur-carrier protein + 2 H2O (R10247, EC 2.8.1.10). Catalysed by thiazole synthase: FD63_14650.
5. 2-[(2R,5Z)-2-Carboxy-4-methylthiazol-5(2H)-ylidene]ethyl phosphate => 2-(2-Carboxy-4-methylthiazol-5-yl)ethyl phosphate. Reaction R09977. No gene is listed for this step.
6. New starting compound: Aminoimidazole ribotide => 4-Amino-2-methyl-5-(phosphooxymethyl)pyrimidine. Aminoimidazole ribotide + S-Adenosyl-L-methionine <=> 4-Amino-2-methyl-5-(phosphooxymethyl)pyrimidine + 5'-Deoxyadenosine + L-Methionine + Formate + CO (R03472, EC 4.1.99.17). Catalysed by phosphomethylpyrimidine synthase: FD63_15310.
7. 4-Amino-2-methyl-5-(phosphooxymethyl)pyrimidine => 4-Amino-5-hydroxymethyl-2-methylpyrimidine diphosphate. ATP + 4-Amino-2-methyl-5-(phosphooxymethyl)pyrimidine <=> ADP + 4-Amino-5-hydroxymethyl-2-methylpyrimidine diphosphate (R04509, EC 2.7.4.7). Catalysed by hydroxymethylpyrimidine/phosphomethylpyrimidine kinase: FD63_10830.
8. 4-Amino-5-hydroxymethyl-2-methylpyrimidine diphosphate + 2-(2-Carboxy-4-methylthiazol-5-yl)ethyl phosphate => Thiamin monophosphate. 4-Amino-5-hydroxymethyl-2-methylpyrimidine diphosphate + 2-(2-Carboxy-4-methylthiazol-5-yl)ethyl phosphate <=> Thiamin monophosphate + Diphosphate + CO2 (R10712, EC 2.5.1.3). Catalysed by thiamine-phosphate pyrophosphorylase: FD63_15160.
9. Thiamin monophosphate => Thiamin diphosphate. ATP + Thiamin monophosphate <=> ADP + Thiamin diphosphate (R00617, EC 2.7.4.16). Catalysed by thiamine-monophosphate kinase: FD63_16130.

Reaction sequence 18 (genes listed for only part of it):
1. D-Erythrose 4-phosphate <=> 4-Phospho-D-erythronate. Reaction R01825. No gene is listed for this step.
2. 4-Phospho-D-erythronate <=> 2-Oxo-3-hydroxy-4-phosphobutanoate. Reaction R04210. No gene is listed for this step.
3. 2-Oxo-3-hydroxy-4-phosphobutanoate <=> O-Phospho-4-hydroxy-L-threonine. O-Phospho-4-hydroxy-L-threonine + 2-Oxoglutarate <=> 2-Oxo-3-hydroxy-4-phosphobutanoate + L-Glutamate (R05085, EC 2.6.1.52). Catalysed by phosphoserine aminotransferase: FD63_11285.
4. O-Phospho-4-hydroxy-L-threonine => 2-Amino-3-oxo-4-phosphonooxybutyrate. O-Phospho-4-hydroxy-L-threonine + NAD+ <=> 2-Amino-3-oxo-4-phosphonooxybutyrate + NADH + H+ (R05681, EC 1.1.1.262). Catalysed by 4-hydroxythreonine-4-phosphate dehydrogenase: FD63_03455.
5. 2-Amino-3-oxo-4-phosphonooxybutyrate => 3-Amino-2-oxopropyl phosphate. 2-Amino-3-oxo-4-phosphonooxybutyrate <=> 3-Amino-2-oxopropyl phosphate + CO2 (R07406, EC 1.1.1.262). Catalysed by 4-hydroxythreonine-4-phosphate dehydrogenase: FD63_03455.
6. 3-Amino-2-oxopropyl phosphate => Pyridoxine phosphate. 3-Amino-2-oxopropyl phosphate + 1-Deoxy-D-xylulose 5-phosphate <=> Pyridoxine phosphate + Orthophosphate + 2 H2O (R05838, EC 2.6.99.2). Catalysed by pyridoxine 5-phosphate synthase: FD63_00065.
7. Pyridoxine phosphate => Pyridoxal phosphate. Pyridoxine phosphate + Oxygen <=> Hydrogen peroxide + Pyridoxal phosphate (R00278, EC 1.4.3.5). Catalysed by pyridoxamine 5'-phosphate oxidase: FD63_13315.

Reaction sequence 19 (genes listed for only part of it):
1. Tetrahydrofolate => 5,10-Methylenetetrahydrofolate. 5,10-Methylenetetrahydrofolate + Glycine + H2O <=> Tetrahydrofolate + L-Serine (R00945, EC 2.1.2.1). Catalysed by glycine hydroxymethyltransferase: glyA (FD63_16170).
2. 5,10-Methylenetetrahydrofolate <=> 5,10-Methenyltetrahydrofolate. 5,10-Methylenetetrahydrofolate + NADP+ <=> 5,10-Methenyltetrahydrofolate + NADPH (R01220, EC 1.5.1.5). Catalysed by methylenetetrahydrofolate dehydrogenase (NADP+) / methenyltetrahydrofolate cyclohydrolase: FD63_09515.
3. 5,10-Methenyltetrahydrofolate <=> 10-Formyltetrahydrofolate. 5,10-Methenyltetrahydrofolate + H2O <=> 10-Formyltetrahydrofolate + H+ (R01655, EC 3.5.4.9). Catalysed by methylenetetrahydrofolate dehydrogenase (NADP+) / methenyltetrahydrofolate cyclohydrolase: FD63_09515.
4. 10-Formyltetrahydrofolate => Tetrahydrofolate. Reaction R00943. No gene is listed for this step.

Further reactions:
  1,4-Dihydroxy-2-naphthoyl-CoA => 1,4-Dihydroxy-2-naphthoate. 1,4-Dihydroxy-2-naphthoyl-CoA + H2O <=> 1,4-Dihydroxy-2-naphthoate + CoA (R07262, EC 3.1.2.28). Catalysed by 1,4-dihydroxy-2-naphthoyl-CoA hydrolase: FD63_00945.
  Demethylmenaquinol => Menaquinol. Demethylmenaquinol + S-Adenosyl-L-methionine <=> Menaquinol + S-Adenosyl-L-homocysteine (R09736, EC 2.1.1.163). Catalysed by demethylmenaquinone methyltransferase / 2-methoxy-6-polyprenyl-1,4-benzoquinol methylase: FD63_03050.
  Cob(II)yrinate a,c diamide => Adenosyl cobyrinate a,c diamide. 2 ATP + 2 Cob(II)yrinate a,c diamide + [Reduced NADPH---hemoprotein reductase] <=> 2 Triphosphate + 2 Adenosyl cobyrinate a,c diamide + [Oxidized NADPH---hemoprotein reductase] (R12184, EC 2.5.1.17). Catalysed by cob(I)alamin adenosyltransferase: FD63_03475.
  Coproporphyrin III => Fe-coproporphyrin III. Fe-coproporphyrin III + 2 H+ <=> Coproporphyrin III + Fe2+ (R11329, EC 4.99.1.9). Catalysed by protoporphyrin/coproporphyrin ferrochelatase: FD63_19490.
  D-Glucose 1-phosphate => UDP-glucose. UTP + D-Glucose 1-phosphate <=> Diphosphate + UDP-glucose (R00289, EC 2.7.7.9). Catalysed by UTP--glucose-1-phosphate uridylyltransferase: FD63_09430.
  UDP-glucose => UDP-glucuronate. UDP-glucose + H2O + 2 NAD+ <=> UDP-glucuronate + 2 NADH + 2 H+ (R00286, EC 1.1.1.22). Catalysed by UDPglucose 6-dehydrogenase: FD63_08685.
  L-Gulonate => L-Gulono-1,4-lactone. L-Gulono-1,4-lactone + H2O <=> L-Gulonate (R02933, EC 3.1.1.17). Catalysed by gluconolactonase: FD63_19390.
  Thiamin monophosphate => Thiamine. Thiamin monophosphate + H2O <=> Thiamine + Orthophosphate (R02135, EC 3.1.3.1). Catalysed by alkaline phosphatase: FD63_06585.
  8-Amino-7-(carboxyamino)nonanoate => Dethiobiotin. 8-Amino-7-(carboxyamino)nonanoate + ATP <=> Dethiobiotin + ADP + Orthophosphate (R12934, EC 6.3.3.3). Catalysed by dethiobiotin synthetase: FD63_16725.
  Phylloquinone => Phylloquinol. Phylloquinone + NADH + H+ <=> Phylloquinol + NAD+ (R03816, EC 1.6.5.2). Catalysed by NAD(P)H dehydrogenase (quinone): FD63_14120, FD63_17170.
  Heme => Heme O. Heme + H2O + trans,trans-Farnesyl diphosphate <=> Heme O + Diphosphate (R07411, EC 2.5.1.141). Catalysed by heme o synthase: FD63_02060.
  Heme O => Heme A. Heme O + H2O + 2 Acceptor <=> Heme A + 2 Reduced acceptor (R07412, EC 1.17.99.9). Catalysed by heme a synthase: FD63_02055.
  GTP => 7,8-Dihydroneopterin 3'-triphosphate. GTP + H2O <=> 7,8-Dihydroneopterin 3'-triphosphate + Formate (R00424, EC 3.5.4.16). Catalysed by GTP cyclohydrolase IA: FD63_00660.
  7,8-Dihydroneopterin 3'-triphosphate => 6-Pyruvoyltetrahydropterin. 7,8-Dihydroneopterin 3'-triphosphate <=> 6-Pyruvoyltetrahydropterin + Triphosphate (R04286, EC 4.2.3.12). Catalysed by 6-pyruvoyltetrahydropterin/6-carboxytetrahydropterin synthase: FD63_16715.
  4-Methyl-5-(2-phosphooxyethyl)thiazole + 4-Amino-5-hydroxymethyl-2-methylpyrimidine diphosphate => Thiamin monophosphate. 4-Amino-5-hydroxymethyl-2-methylpyrimidine diphosphate + 4-Methyl-5-(2-phosphooxyethyl)thiazole <=> Diphosphate + Thiamin monophosphate (R03223, EC 2.5.1.3). Catalysed by thiamine-phosphate pyrophosphorylase: FD63_15160.
  Menaquinone => Menaquinol. Menaquinone + H+ + NADH <=> Menaquinol + NAD+ (R02964, EC 1.6.5.2). Catalysed by NAD(P)H dehydrogenase (quinone): FD63_14120, FD63_17170.
  NAD+ => NADP+. ATP + NAD+ <=> ADP + NADP+ (R00104, EC 2.7.1.23). Catalysed by NAD+ kinase: ppnK (FD63_11570).
  Dihydrofolate <=> Folate. Dihydrofolate + NAD+ <=> Folate + NADH + H+ (R02235, EC 1.5.1.3). Catalysed by dihydrofolate reductase: FD63_03430.
  Folate => Tetrahydrofolate. Tetrahydrofolate + 2 NAD+ <=> Folate + 2 NADH + 2 H+ (R00937, EC 1.5.1.3). Catalysed by dihydrofolate reductase: FD63_03430.
  Tetrahydrofolate <=> THF-L-glutamate. ATP + Tetrahydrofolate + L-Glutamate <=> ADP + Orthophosphate + THF-L-glutamate (R00942, EC 6.3.2.17). Catalysed by dihydrofolate synthase / folylpolyglutamate synthase: FD63_04135.
  Folate => Tetrahydrofolate. Tetrahydrofolate + 2 NADP+ <=> Folate + 2 NADPH + 2 H+ (R00940, EC 1.5.1.3). Catalysed by dihydrofolate reductase: FD63_03430.
  Dihydrofolate <=> Folate. Dihydrofolate + NADP+ <=> Folate + NADPH + H+ (R02236, EC 1.5.1.3). Catalysed by dihydrofolate reductase: FD63_03430.
  UDP-glucuronate <=> UDP-D-galacturonate (R01385, EC 5.1.3.6). Catalysed by UDP-glucuronate 4-epimerase: FD63_19080.
  4-Amino-5-hydroxymethyl-2-methylpyrimidine => 4-Amino-2-methyl-5-(phosphooxymethyl)pyrimidine. ATP + 4-Amino-5-hydroxymethyl-2-methylpyrimidine <=> ADP + 4-Amino-2-methyl-5-(phosphooxymethyl)pyrimidine (R03471, EC 2.7.1.49). Catalysed by hydroxymethylpyrimidine/phosphomethylpyrimidine kinase: FD63_10830.
  Enzyme N6-(dihydrolipoyl)lysine <=> Enzyme N6-(lipoyl)lysine. Enzyme N6-(dihydrolipoyl)lysine + NAD+ <=> Enzyme N6-(lipoyl)lysine + NADH + H+ (R07618, EC 1.8.1.4). Catalysed by dihydrolipoyl dehydrogenase: FD63_08590, FD63_16940.
  Pyridoxal <=> Pyridoxal phosphate. ATP + Pyridoxal <=> ADP + Pyridoxal phosphate (R00174, EC 2.7.1.35). Catalysed by pyridoxine kinase: FD63_08545.
  L-Methionine => S-Adenosyl-L-methionine. Orthophosphate + Diphosphate + S-Adenosyl-L-methionine <=> ATP + L-Methionine + H2O (R00177, EC 2.5.1.6). Catalysed by S-adenosylmethionine synthetase: FD63_15875.
  Nicotinate => Nicotinate D-ribonucleotide. Nicotinate D-ribonucleotide + Diphosphate + ADP + Orthophosphate <=> Nicotinate + 5-Phospho-alpha-D-ribose 1-diphosphate + ATP + H2O + H+ (R01724, EC 6.3.4.21). Catalysed by nicotinate phosphoribosyltransferase: FD63_16245.
  Cob(I)alamin => Cobamide coenzyme. ATP + Cob(I)alamin <=> Triphosphate + Cobamide coenzyme (R01492, EC 2.5.1.17). Catalysed by cob(I)alamin adenosyltransferase: FD63_03475.
  Biopterin => Tetrahydrobiopterin. Tetrahydrobiopterin + 2 NADP+ <=> Biopterin + 2 NADPH + 2 H+ (R01812, EC 1.5.1.33). Catalysed by pteridine reductase: FD63_15800.
  Pyridoxine <=> Pyridoxine phosphate. ATP + Pyridoxine <=> ADP + Pyridoxine phosphate (R01909, EC 2.7.1.35). Catalysed by pyridoxine kinase: FD63_08545.
  3-(4-Hydroxyphenyl)pyruvate => Homogentisate. 3-(4-Hydroxyphenyl)pyruvate + Oxygen <=> Homogentisate + CO2 (R02521, EC 1.13.11.27). Catalysed by 4-hydroxyphenylpyruvate dioxygenase: FD63_18035.
  Biopterin => 7,8-Dihydrobiopterin. 7,8-Dihydrobiopterin + NADP+ <=> Biopterin + NADPH + H+ (R12644, EC 1.5.1.33). Catalysed by pteridine reductase: FD63_15800.
  7,8-Dihydrobiopterin => Tetrahydrobiopterin. Tetrahydrobiopterin + NADP+ <=> 7,8-Dihydrobiopterin + NADPH + H+ (R11765, EC 1.5.1.3, 1.5.1.33). Catalysed by dihydrofolate reductase: FD63_03430; pteridine reductase: FD63_15800.
  THF-polyglutamate <=> THF-polyglutamate. ATP + THF-polyglutamate(n) + L-Glutamate <=> ADP + Orthophosphate + THF-polyglutamate(n+1) (R04241, EC 6.3.2.17). Catalysed by dihydrofolate synthase / folylpolyglutamate synthase: FD63_04135.

This pathway is Biosynthesis of cofactors - Xanthomonas translucens pv. undulosa.
KEGG pathway xtn01240

Modules complete in this genome:
  Tetrahydrofolate biosynthesis, GTP => THF (M00126)
  Adenine ribonucleotide biosynthesis, IMP => ADP,ATP (M00049)
  Pyrimidine ribonucleotide biosynthesis, UMP => UDP/UTP,CDP/CTP (M00052)
  Glutathione biosynthesis, glutamate => glutathione (M00118)
  Pantothenate biosynthesis, valine/L-aspartate => pantothenate (M00119)
  Coenzyme A biosynthesis, pantothenate => CoA (M00120)
  Heme biosynthesis, plants and bacteria, glutamate => heme (M00121)
  Biotin biosynthesis, pimeloyl-ACP/CoA => biotin (M00123)
  Siroheme biosynthesis, glutamyl-tRNA => siroheme (M00846)
  Lipoic acid biosynthesis, plants and bacteria, octanoyl-ACP => dihydrolipoyl-E2/H (M00881)
  Molybdenum cofactor biosynthesis, GTP => molybdenum cofactor (M00880)
